Carbon metabolism - Bacteroides caccae
KEGG pathway bcac01200
Organism: Bacteroides caccae (Prokaryotes > Bacteria > Bacteroidota > Bacteroides)
Derived from the reference map by orthology, which does not show that the pathway is active here.
Class: Pathway map

[Pentose phosphate pathway (Pentose phosphate cycle) (module M00004, complete in this genome)]
Step 1: beta-D-Glucose 6-phosphate => D-Glucono-1,5-lactone 6-phosphate. beta-D-Glucose 6-phosphate + NADP+ <=> D-Glucono-1,5-lactone 6-phosphate + NADPH + H+ (R02736, EC 1.1.1.363, 1.1.1.49). Catalysed by glucose-6-phosphate 1-dehydrogenase: zwf (CGC64_11325). Alternatively: beta-D-Glucose 6-phosphate + NAD+ <=> D-Glucono-1,5-lactone 6-phosphate + NADH + H+ (R10907, EC 1.1.1.363). Catalysed by glucose-6-phosphate 1-dehydrogenase: zwf.
Step 2: D-Glucono-1,5-lactone 6-phosphate => 6-Phospho-D-gluconate. D-Glucono-1,5-lactone 6-phosphate + H2O <=> 6-Phospho-D-gluconate (R02035, EC 3.1.1.31). Catalysed by 6-phosphogluconolactonase: pgl (CGC64_11330); 6-phosphogluconolactonase: CGC64_08330.
Step 3: 6-Phospho-D-gluconate => D-Ribulose 5-phosphate. 6-Phospho-D-gluconate + NADP+ <=> D-Ribulose 5-phosphate + CO2 + NADPH + H+ (R01528, EC 1.1.1.44). Catalysed by 6-phosphogluconate dehydrogenase: CGC64_11320. Alternatively: 6-Phospho-D-gluconate + NAD+ <=> D-Ribulose 5-phosphate + CO2 + NADH + H+ (R10221, EC 1.1.1.343). Catalysed by 6-phosphogluconate dehydrogenase: CGC64_11320.
Step 4: D-Ribulose 5-phosphate <=> D-Xylulose 5-phosphate (R01529, EC 5.1.3.1). Catalysed by ribulose-phosphate 3-epimerase: rpe (CGC64_06485).
Step 5: From the product of step 3: D-Ribulose 5-phosphate <=> D-Ribose 5-phosphate. D-Ribose 5-phosphate <=> D-Ribulose 5-phosphate (R01056, EC 5.3.1.6). Catalysed by ribose 5-phosphate isomerase B: rpiB (CGC64_10310).
Step 6: D-Ribose 5-phosphate + D-Xylulose 5-phosphate <=> Sedoheptulose 7-phosphate + D-Glyceraldehyde 3-phosphate. Sedoheptulose 7-phosphate + D-Glyceraldehyde 3-phosphate <=> D-Ribose 5-phosphate + D-Xylulose 5-phosphate (R01641, EC 2.2.1.1). Catalysed by transketolase: CGC64_10315.
Step 7: Sedoheptulose 7-phosphate + D-Glyceraldehyde 3-phosphate <=> D-Erythrose 4-phosphate + D-Fructose 6-phosphate (R08575, EC 2.2.1.2). Catalysed by transaldolase: fsa (CGC64_16400).
Step 8: D-Erythrose 4-phosphate + D-Xylulose 5-phosphate <=> D-Fructose 6-phosphate + D-Glyceraldehyde 3-phosphate. D-Fructose 6-phosphate + D-Glyceraldehyde 3-phosphate <=> D-Erythrose 4-phosphate + D-Xylulose 5-phosphate (R01067, EC 2.2.1.1). Catalysed by transketolase: CGC64_10315.
Step 9: D-Fructose 6-phosphate <=> alpha-D-Glucose 6-phosphate. alpha-D-Glucose 6-phosphate <=> D-Fructose 6-phosphate (R13199, EC 5.3.1.9). Catalysed by glucose-6-phosphate isomerase: CGC64_18435.
Step 10: alpha-D-Glucose 6-phosphate <=> beta-D-Glucose 6-phosphate (R02739, EC 5.3.1.9). Catalysed by glucose-6-phosphate isomerase: CGC64_18435.

[Glycolysis (Embden-Meyerhof pathway), glucose => pyruvate (module M00001, complete in this genome)]
Step 1: alpha-D-Glucose => alpha-D-Glucose 6-phosphate. ATP + alpha-D-Glucose <=> ADP + alpha-D-Glucose 6-phosphate (R01786, EC 2.7.1.1, 2.7.1.2). Catalysed by hexokinase: CGC64_17260; glucokinase: CGC64_01140.
Step 2: alpha-D-Glucose 6-phosphate <=> D-Fructose 6-phosphate. Reaction R13199 (CGC64_18435), as in step 9 of module M00004.
Step 3: D-Fructose 6-phosphate => D-Fructose 1,6-bisphosphate. ATP + D-Fructose 6-phosphate <=> ADP + D-Fructose 1,6-bisphosphate (R00756, EC 2.7.1.11). Catalysed by 6-phosphofructokinase 1: pfkA (CGC64_18180); ATP-dependent phosphofructokinase / diphosphate-dependent phosphofructokinase: CGC64_04325.
Step 4: D-Fructose 1,6-bisphosphate <=> Glycerone phosphate + D-Glyceraldehyde 3-phosphate (R01068, EC 4.1.2.13). Catalysed by fructose-bisphosphate aldolase, class II: fba (CGC64_16680); fructose-bisphosphate aldolase, class I: CGC64_16405.
Step 5: Glycerone phosphate <=> D-Glyceraldehyde 3-phosphate. D-Glyceraldehyde 3-phosphate <=> Glycerone phosphate (R01015, EC 5.3.1.1). Catalysed by triosephosphate isomerase (TIM): CGC64_06350.
Step 6: D-Glyceraldehyde 3-phosphate <=> 3-Phospho-D-glyceroyl phosphate. D-Glyceraldehyde 3-phosphate + Orthophosphate + NAD+ <=> 3-Phospho-D-glyceroyl phosphate + NADH + H+ (R01061, EC 1.2.1.12). Catalysed by glyceraldehyde 3-phosphate dehydrogenase (phosphorylating): gap (CGC64_07655).
Step 7: 3-Phospho-D-glyceroyl phosphate <=> 3-Phospho-D-glycerate. ATP + 3-Phospho-D-glycerate <=> ADP + 3-Phospho-D-glyceroyl phosphate (R01512, EC 2.7.2.3). Catalysed by phosphoglycerate kinase: pgk (CGC64_16585).
Step 8: 3-Phospho-D-glycerate <=> 2-Phospho-D-glycerate. 2-Phospho-D-glycerate <=> 3-Phospho-D-glycerate (R01518, EC 5.4.2.11, 5.4.2.12). Catalysed by 2,3-bisphosphoglycerate-dependent phosphoglycerate mutase: gpmA (CGC64_16410); 2,3-bisphosphoglycerate-independent phosphoglycerate mutase: CGC64_04720; 2,3-bisphosphoglycerate-independent phosphoglycerate mutase: CGC64_06550.
Step 9: 2-Phospho-D-glycerate <=> Phosphoenolpyruvate. 2-Phospho-D-glycerate <=> Phosphoenolpyruvate + H2O (R00658, EC 4.2.1.11). Catalysed by enolase 1/2/3: CGC64_08995.
Step 10: Phosphoenolpyruvate => Pyruvate. ATP + Pyruvate <=> ADP + Phosphoenolpyruvate (R00200, EC 2.7.1.40). Catalysed by pyruvate kinase: pyk (CGC64_02635).

[Citrate cycle (TCA cycle, Krebs cycle) (module M00009, complete in this genome)]
Step 1: Acetyl-CoA + Oxaloacetate <=> Citrate. Citrate + CoA <=> Acetyl-CoA + H2O + Oxaloacetate (R00351, EC 2.3.3.1). Catalysed by citrate synthase: CGC64_18215.
Step 2: Citrate => Isocitrate. Citrate <=> cis-Aconitate + H2O (R01325, EC 4.2.1.3). Catalysed by aconitate hydratase: CGC64_18225. Then: Isocitrate <=> cis-Aconitate + H2O (R01900, EC 4.2.1.3). Catalysed by aconitate hydratase: CGC64_18225. Alternatively: Citrate <=> Isocitrate (R01324, EC 4.2.1.3). Catalysed by aconitate hydratase: CGC64_18225.
Step 3: Isocitrate => 2-Oxoglutarate. Isocitrate + NADP+ <=> Oxalosuccinate + NADPH + H+ (R01899, EC 1.1.1.42). Catalysed by isocitrate dehydrogenase: CGC64_18220. Then: Oxalosuccinate <=> 2-Oxoglutarate + CO2 (R00268, EC 1.1.1.42). Catalysed by isocitrate dehydrogenase: CGC64_18220. Alternatively: Isocitrate + NADP+ <=> 2-Oxoglutarate + CO2 + NADPH + H+ (R00267, EC 1.1.1.42). Catalysed by isocitrate dehydrogenase: CGC64_18220.
Step 4: 2-Oxoglutarate + Enzyme N6-(lipoyl)lysine => [Dihydrolipoyllysine-residue succinyltransferase] S-succinyldihydrolipoyllysine. Reaction R00621 then R03316 or R01700. No gene is listed for this step.
Step 5: [Dihydrolipoyllysine-residue succinyltransferase] S-succinyldihydrolipoyllysine => Succinyl-CoA + Enzyme N6-(dihydrolipoyl)lysine. Succinyl-CoA + Enzyme N6-(dihydrolipoyl)lysine <=> CoA + [Dihydrolipoyllysine-residue succinyltransferase] S-succinyldihydrolipoyllysine (R02570, EC 2.3.1.61). Catalysed by 2-oxoglutarate dehydrogenase E2 component (dihydrolipoamide succinyltransferase): CGC64_10215.
Step 6: Enzyme N6-(dihydrolipoyl)lysine => Enzyme N6-(lipoyl)lysine. Enzyme N6-(dihydrolipoyl)lysine + NAD+ <=> Enzyme N6-(lipoyl)lysine + NADH + H+ (R07618, EC 1.8.1.4). Catalysed by dihydrolipoyl dehydrogenase: lpdA (CGC64_03615), lpdA (CGC64_10205).
* Alternative to steps 4-5: 2-Oxoglutarate <=> Succinyl-CoA. 2 Reduced ferredoxin + Succinyl-CoA + CO2 + 2 H+ <=> 2 Oxidized ferredoxin + 2-Oxoglutarate + CoA (R01197, EC 1.2.7.11, 1.2.7.3). Catalysed by 2-oxoglutarate/2-oxoacid ferredoxin oxidoreductase subunit alpha: CGC64_02605, CGC64_10290; 2-oxoglutarate/2-oxoacid ferredoxin oxidoreductase subunit beta: CGC64_02610, CGC64_10280; 2-oxoglutarate ferredoxin oxidoreductase subunit delta: CGC64_10295; 2-oxoglutarate ferredoxin oxidoreductase subunit gamma: CGC64_10275.
Step 7: Succinyl-CoA <=> Succinate. ATP + Succinate + CoA <=> ADP + Orthophosphate + Succinyl-CoA (R00405, EC 6.2.1.5). Catalysed by succinyl-CoA synthetase alpha subunit: CGC64_13280; succinyl-CoA synthetase beta subunit: CGC64_13285.
Step 8: Succinate <=> Fumarate. Quinone + Succinate <=> Hydroquinone + Fumarate (R02164, EC 1.3.5.1). Catalysed by succinate dehydrogenase flavoprotein subunit: sdhA (CGC64_03105); succinate dehydrogenase iron-sulfur subunit: CGC64_03110; succinate dehydrogenase cytochrome b subunit: CGC64_03100.
Step 9: Fumarate <=> (S)-Malate. (S)-Malate <=> Fumarate + H2O (R01082, EC 4.2.1.2). Catalysed by fumarate hydratase, class I: CGC64_00395.
Step 10: (S)-Malate <=> Oxaloacetate. (S)-Malate + NAD+ <=> Oxaloacetate + NADH + H+ (R00342, EC 1.1.1.37). Catalysed by malate dehydrogenase: CGC64_01200, mdh (CGC64_06275).

[Glycine cleavage system (module M00621, complete in this genome)]
Step 1: Glycine + Lipoylprotein <=> [Protein]-S8-aminomethyldihydrolipoyllysine + CO2 (R03425, EC 1.4.4.2). Catalysed by glycine cleavage system P protein (glycine dehydrogenase): gcvP (CGC64_11670).
Step 2: [Protein]-S8-aminomethyldihydrolipoyllysine + Tetrahydrofolate <=> Dihydrolipoylprotein + 5,10-Methylenetetrahydrofolate + Ammonia (R04125, EC 2.1.2.10). Catalysed by glycine cleavage system T protein (aminomethyltransferase): gcvT (CGC64_09020).
Step 3: Dihydrolipoylprotein => Lipoylprotein. Dihydrolipoylprotein + NAD+ <=> Lipoylprotein + NADH + H+ (R03815, EC 1.8.1.4). Catalysed by dihydrolipoyl dehydrogenase: lpdA.
Step 4: From the substrate of step 2: Glycine + Tetrahydrofolate => Ammonia + 5,10-Methylenetetrahydrofolate. Glycine + Tetrahydrofolate + NAD+ <=> 5,10-Methylenetetrahydrofolate + Ammonia + CO2 + NADH + H+ (R01221, EC 1.4.1.27). Catalysed by glycine cleavage system P protein (glycine dehydrogenase): gcvP; dihydrolipoyl dehydrogenase: lpdA; glycine cleavage system T protein (aminomethyltransferase): gcvT; glycine cleavage system H protein: gcvH (CGC64_01235).

[Serine biosynthesis, glycerate-3P => serine (module M00020, complete in this genome)]
Step 1: 3-Phospho-D-glycerate => 3-Phosphonooxypyruvate. 3-Phospho-D-glycerate + NAD+ <=> 3-Phosphonooxypyruvate + NADH + H+ (R01513, EC 1.1.1.95). Catalysed by D-3-phosphoglycerate dehydrogenase / 2-oxoglutarate reductase: CGC64_11640.
Step 2: 3-Phosphonooxypyruvate => O-Phospho-L-serine. O-Phospho-L-serine + 2-Oxoglutarate <=> 3-Phosphonooxypyruvate + L-Glutamate (R04173, EC 2.6.1.52). Catalysed by phosphoserine aminotransferase: CGC64_11635.
Step 3: O-Phospho-L-serine => L-Serine. O-Phospho-L-serine + H2O <=> L-Serine + Orthophosphate (R00582, EC 3.1.3.3). Catalysed by phosphoserine phosphatase: serB (CGC64_13460).

[Pyruvate oxidation, pyruvate => acetyl-CoA (module M00307, complete in this genome)]
Step 1: Pyruvate + Thiamin diphosphate => 2-(alpha-Hydroxyethyl)thiamine diphosphate. Reaction R00014. No gene is listed for this step.
Step 2: 2-(alpha-Hydroxyethyl)thiamine diphosphate + Enzyme N6-(lipoyl)lysine => [Dihydrolipoyllysine-residue acetyltransferase] S-acetyldihydrolipoyllysine + Thiamin diphosphate. Reaction R03270. No gene is listed for this step.
Step 3: [Dihydrolipoyllysine-residue acetyltransferase] S-acetyldihydrolipoyllysine => Acetyl-CoA + Enzyme N6-(dihydrolipoyl)lysine. Reaction R02569. No gene is listed for this step.
* Alternative to steps 1-3: Pyruvate => Acetyl-CoA. Pyruvate + CoA + NAD+ <=> Acetyl-CoA + CO2 + NADH + H+ (R00209, EC 1.2.1.104). Catalysed by dihydrolipoyl dehydrogenase: lpdA. Alternatively: 2 Reduced ferredoxin + Acetyl-CoA + CO2 + 2 H+ <=> 2 Oxidized ferredoxin + Pyruvate + CoA (R01196, EC 1.2.7.1, 1.2.7.11). Catalysed by 2-oxoglutarate/2-oxoacid ferredoxin oxidoreductase subunit alpha: CGC64_02605, CGC64_10290; 2-oxoglutarate/2-oxoacid ferredoxin oxidoreductase subunit beta: CGC64_02610, CGC64_10280; pyruvate-ferredoxin/flavodoxin oxidoreductase: nifJ (CGC64_16830). Alternatively: Pyruvate + CoA + Oxidized flavodoxin <=> Acetyl-CoA + CO2 + Reduced flavodoxin (R10866, EC 1.2.8.1). Catalysed by pyruvate-ferredoxin/flavodoxin oxidoreductase: nifJ.
Step 4: Enzyme N6-(dihydrolipoyl)lysine => Enzyme N6-(lipoyl)lysine. Reaction R07618 (lpdA), as in step 6 of module M00009.

[Cysteine biosynthesis, serine => cysteine (module M00021, complete in this genome)]
Step 1: L-Serine => O-Acetyl-L-serine. L-Serine + Acetyl-CoA <=> O-Acetyl-L-serine + CoA (R00586, EC 2.3.1.30). Catalysed by serine O-acetyltransferase: CGC64_03890, CGC64_13020.
Step 2: O-Acetyl-L-serine + Hydrogen sulfide => L-Cysteine. O-Acetyl-L-serine + Hydrogen sulfide <=> L-Cysteine + Acetate (R00897, EC 2.5.1.47). Catalysed by cysteine synthase: cysK (CGC64_03230), cysK (CGC64_17175).

[Phosphate acetyltransferase-acetate kinase pathway, acetyl-CoA => acetate (module M00579, complete in this genome)]
Step 1: Acetyl-CoA <=> Acetyl phosphate. Acetyl-CoA + Orthophosphate <=> CoA + Acetyl phosphate (R00230, EC 2.3.1.8). Catalysed by phosphate acetyltransferase: pta (CGC64_05380).
Step 2: Acetyl phosphate <=> Acetate. ATP + Acetate <=> ADP + Acetyl phosphate (R00315, EC 2.7.2.1). Catalysed by acetate kinase: CGC64_05385.

[CAM (Crassulacean acid metabolism), light (module M00169, complete in this genome)]
Step 1: (S)-Malate <=> Pyruvate + CO2. (S)-Malate + NADP+ <=> Pyruvate + CO2 + NADPH + H+ (R00216, EC 1.1.1.40). Catalysed by malate dehydrogenase (oxaloacetate-decarboxylating)(NADP+): CGC64_17690.
Step 2: Pyruvate => Phosphoenolpyruvate. ATP + Pyruvate + Orthophosphate <=> AMP + Phosphoenolpyruvate + Diphosphate (R00206, EC 2.7.9.1). Catalysed by pyruvate, orthophosphate dikinase: CGC64_12235.

[Semi-phosphorylative Entner-Doudoroff pathway, gluconate => glycerate-3P (module M00308, partly present)]
Step 1: D-Gluconic acid => 2-Dehydro-3-deoxy-D-gluconate. Reaction R01538. No gene is listed for this step.
Step 2: 2-Dehydro-3-deoxy-D-gluconate => 2-Dehydro-3-deoxy-6-phospho-D-gluconate. ATP + 2-Dehydro-3-deoxy-D-gluconate <=> ADP + 2-Dehydro-3-deoxy-6-phospho-D-gluconate (R01541, EC 2.7.1.45). Catalysed by 2-dehydro-3-deoxygluconokinase: CGC64_14560.
Step 3: 2-Dehydro-3-deoxy-6-phospho-D-gluconate <=> D-Glyceraldehyde 3-phosphate + Pyruvate (R05605, EC 4.1.2.14). Catalysed by 2-dehydro-3-deoxyphosphogluconate aldolase / (4S)-4-hydroxy-2-oxoglutarate aldolase: CGC64_14555.
Step 4: D-Glyceraldehyde 3-phosphate <=> 3-Phospho-D-glyceroyl phosphate. Reaction R01061 (gap), as in step 6 of module M00001.
Step 5: 3-Phospho-D-glyceroyl phosphate <=> 3-Phospho-D-glycerate. Reaction R01512 (pgk), as in step 7 of module M00001.

[Propanoyl-CoA metabolism, propanoyl-CoA => succinyl-CoA (module M00741, partly present)]
Step 1: Propanoyl-CoA => (S)-Methylmalonyl-CoA. ATP + Propanoyl-CoA + HCO3- <=> ADP + Orthophosphate + (S)-Methylmalonyl-CoA (R01859, EC 6.4.1.3). Catalysed by propionyl-CoA carboxylase beta subunit: CGC64_15555, CGC64_17635.
Step 2: (S)-Methylmalonyl-CoA => (R)-Methylmalonyl-CoA. (R)-Methylmalonyl-CoA <=> (S)-Methylmalonyl-CoA (R02765, EC 5.1.99.1). Catalysed by methylmalonyl-CoA/ethylmalonyl-CoA epimerase: mce (CGC64_16650).
Step 3: (R)-Methylmalonyl-CoA <=> Succinyl-CoA (R00833, EC 5.4.99.2). Catalysed by methylmalonyl-CoA mutase: CGC64_18340, mutA (CGC64_18345).

[Further reactions]
* Acetyl-CoA => Malonyl-CoA. ATP + Acetyl-CoA + HCO3- <=> ADP + Orthophosphate + Malonyl-CoA (R00742, EC 6.4.1.2). Catalysed by acetyl-CoA carboxylase, biotin carboxylase subunit: accC (CGC64_15550), accC (CGC64_17625).
* (2S)-Ethylmalonyl-CoA <=> (2R)-Ethylmalonyl-CoA (R09979, EC 5.1.99.1). Catalysed by methylmalonyl-CoA/ethylmalonyl-CoA epimerase: mce.
* D-Erythrose 4-phosphate + Glycerone phosphate => Sedoheptulose 1,7-bisphosphate. Sedoheptulose 1,7-bisphosphate <=> Glycerone phosphate + D-Erythrose 4-phosphate (R01829, EC 4.1.2.13). Catalysed by fructose-bisphosphate aldolase, class II: fba; fructose-bisphosphate aldolase, class I: CGC64_16405.
* Pyruvate => Oxaloacetate. ATP + Pyruvate + HCO3- <=> ADP + Orthophosphate + Oxaloacetate (R00344, EC 6.4.1.1). Catalysed by pyruvate carboxylase subunit B: CGC64_16720.
* Glycine => L-Serine. 5,10-Methylenetetrahydrofolate + Glycine + H2O <=> Tetrahydrofolate + L-Serine (R00945, EC 2.1.2.1). Catalysed by glycine hydroxymethyltransferase: glyA (CGC64_12700).
* Hydroxypyruvate => D-Glycerate. D-Glycerate + NAD+ <=> Hydroxypyruvate + NADH + H+ (R01388, EC 1.1.1.29). Catalysed by glycerate dehydrogenase: CGC64_11390.
* Acetate => Acetyl-CoA. ATP + Acetate + CoA <=> AMP + Diphosphate + Acetyl-CoA (R00235, EC 6.2.1.1). Catalysed by acetyl-CoA synthetase: CGC64_05675.
* Formate + Tetrahydrofolate => 10-Formyltetrahydrofolate. Tetrahydrofolate + Formate + ATP <=> ADP + Orthophosphate + 10-Formyltetrahydrofolate (R00943, EC 6.3.4.3). Catalysed by formate--tetrahydrofolate ligase: CGC64_12695.
* 10-Formyltetrahydrofolate => 5,10-Methenyltetrahydrofolate. 5,10-Methenyltetrahydrofolate + H2O <=> 10-Formyltetrahydrofolate + H+ (R01655, EC 3.5.4.9). Catalysed by methylenetetrahydrofolate dehydrogenase (NADP+) / methenyltetrahydrofolate cyclohydrolase: CGC64_16290.
* 5,10-Methenyltetrahydrofolate => 5,10-Methylenetetrahydrofolate. 5,10-Methylenetetrahydrofolate + NADP+ <=> 5,10-Methenyltetrahydrofolate + NADPH (R01220, EC 1.5.1.5). Catalysed by methylenetetrahydrofolate dehydrogenase (NADP+) / methenyltetrahydrofolate cyclohydrolase: CGC64_16290.
* 5,10-Methylenetetrahydrofolate => 5-Methyltetrahydrofolate. 5-Methyltetrahydrofolate + NAD+ <=> 5,10-Methylenetetrahydrofolate + NADH + H+ (R07168, EC 1.5.1.54). Catalysed by methylenetetrahydrofolate reductase (NADH): metF (CGC64_05880).
* Oxaloacetate => Phosphoenolpyruvate. ATP + Oxaloacetate <=> ADP + Phosphoenolpyruvate + CO2 (R00341, EC 4.1.1.49). Catalysed by phosphoenolpyruvate carboxykinase (ATP): pckA (CGC64_02310).
* D-Ribose 5-phosphate <=> 5-Phospho-alpha-D-ribose 1-diphosphate. ATP + D-Ribose 5-phosphate <=> AMP + 5-Phospho-alpha-D-ribose 1-diphosphate (R01049, EC 2.7.6.1). Catalysed by ribose-phosphate pyrophosphokinase: CGC64_13150.
* 2-Oxoglutarate => Succinyl-CoA. 2-Oxoglutarate + CoA + NAD+ <=> Succinyl-CoA + CO2 + NADH + H+ (R08549, EC 1.2.1.105). Catalysed by dihydrolipoyl dehydrogenase: lpdA; 2-oxoglutarate dehydrogenase E2 component (dihydrolipoamide succinyltransferase): CGC64_10215.
* alpha-D-Glucose 6-phosphate <=> beta-D-Fructose 6-phosphate (R02740, EC 5.3.1.9). Catalysed by glucose-6-phosphate isomerase: CGC64_18435.
* L-Serine => Ammonia + Pyruvate. L-Serine <=> Pyruvate + Ammonia (R00220, EC 4.3.1.17). Catalysed by L-serine dehydratase: CGC64_09325.

[Modules complete in this genome]
* Serine biosynthesis, glycerate-3P => serine (M00020)
* Cysteine biosynthesis, serine => cysteine (M00021)
* Citrate cycle, first carbon oxidation, oxaloacetate => 2-oxoglutarate (M00010)
* Citrate cycle, second carbon oxidation, 2-oxoglutarate => oxaloacetate (M00011)
* Glycolysis, core module involving three-carbon compounds (M00002)
* Pentose phosphate pathway (Pentose phosphate cycle) (M00004)
* PRPP biosynthesis, ribose-5P => PRPP (M00005)
* Pentose phosphate pathway, oxidative phase, glucose-6P => ribulose-5P (M00006)
* Glycolysis (Embden-Meyerhof pathway), glucose => pyruvate (M00001)
* Pentose phosphate pathway, non-oxidative phase, fructose-6P => ribose-5P (M00007)
* Citrate cycle (TCA cycle, Krebs cycle) (M00009)
* Glycine cleavage system (M00621)
* Phosphate acetyltransferase-acetate kinase pathway, acetyl-CoA => acetate (M00579)
* Pyruvate oxidation, pyruvate => acetyl-CoA (M00307)
* CAM (Crassulacean acid metabolism), light (M00169)
